EMBL GEMs Vibrio genomosp F6 str FF 238: Glycerophospholipid metabolism (part 2 of 2)
Organism: Vibrio genomosp F6 str FF 238
210 reactions and 23 genes.
The model file names no subsystems; reactions are grouped by the subsystem or pathway that their identifiers have in BiGG, VMH, KEGG or MetaCyc, so a group may be only a fragment of its pathway.

- 2-octadec-11-enoyl-sn-glycerol 3-phosphate + H2O -> Glycerol 3-phosphate + 2 H+ + Octadecenoate (n-C18:1) in the cytosol. Lysophospholipase L2 (2-acylglycerophosphotidate, n-C18:1), encoded by WP_017052872.1.
- 2-Acyl-sn-glycero-3-phosphoethanolamine (n-C12:0) + H2O -> Dodecanoate (n-C12:0) + Sn-Glycero-3-phosphoethanolamine + H+ in the cytosol. Lysophospholipase L2 (2-acylglycerophosphoethanolamine, n-C12:0), encoded by WP_017052872.1.
- Sn-Glycero-3-phosphoethanolamine + H2O -> Ethanolamine + Glycerol 3-phosphate + H+ in the cytosol. Glycerophosphodiester phosphodiesterase (Glycerophosphoethanolamine) (EC 3.1.4.46), encoded by WP_017051610.1.
- 2-Acyl-sn-glycero-3-phosphoethanolamine (n-C14:0) + H2O -> Sn-Glycero-3-phosphoethanolamine + H+ + Tetradecanoate (n-C14:0) in the cytosol. Lysophospholipase L2 (2-acylglycerophosphoethanolamine, n-C14:0), encoded by WP_017052872.1.
- 2-Acyl-sn-glycero-3-phosphoethanolamine (n-C14:1) + H2O -> Sn-Glycero-3-phosphoethanolamine + H+ + Tetradecenoate (n-C14:1) in the cytosol. Lysophospholipase L2 (2-acylglycerophosphoethanolamine, n-C14:1), encoded by WP_017052872.1.
- 2-Acyl-sn-glycero-3-phosphoethanolamine (n-C16:0) + H2O -> Sn-Glycero-3-phosphoethanolamine + H+ + Hexadecanoate (n-C16:0) in the cytosol. Lysophospholipase L2 (2-acylglycerophosphoethanolamine, n-C16:0) (EC 3.1.1.5), encoded by WP_017052872.1.
- 2-Acyl-sn-glycero-3-phosphoethanolamine (n-C16:1) + H2O -> Sn-Glycero-3-phosphoethanolamine + H+ + Hexadecenoate (n-C16:1) in the cytosol. Lysophospholipase L2 (2-acylglycerophosphoethanolamine, n-C16:1), encoded by WP_017052872.1.
- 2-Acyl-sn-glycero-3-phosphoethanolamine (n-C18:0) + H2O -> Sn-Glycero-3-phosphoethanolamine + H+ + Octadecanoate (n-C18:0) in the cytosol. Lysophospholipase L2 (2-acylglycerophosphoethanolamine, n-C18:0) (EC 3.1.1.5), encoded by WP_017052872.1.
- 2-Acyl-sn-glycero-3-phosphoethanolamine (n-C18:1) + H2O -> Sn-Glycero-3-phosphoethanolamine + H+ + Octadecenoate (n-C18:1) in the cytosol. Lysophospholipase L2 (2-acylglycerophosphoethanolamine, n-C18:1), encoded by WP_017052872.1.
- 2-Acyl-sn-glycero-3-phosphoglycerol (n-C12:0) + H2O -> Dodecanoate (n-C12:0) + Glycerophosphoglycerol + H+ in the cytosol. Lysophospholipase L2 (2-acylglycerophosphoglycerol, n-C12:0), encoded by WP_017052872.1.
- Glycerophosphoglycerol + H2O -> Glycerol + Glycerol 3-phosphate + H+ in the cytosol. Glycerophosphodiester phosphodiesterase (Glycerophosphoglycerol) (EC 3.1.4.46), encoded by WP_017051610.1.
- 2-Acyl-sn-glycero-3-phosphoglycerol (n-C14:0) + H2O -> Glycerophosphoglycerol + H+ + Tetradecanoate (n-C14:0) in the cytosol. Lysophospholipase L2 (2-acylglycerophosphoglycerol, n-C14:0), encoded by WP_017052872.1.
- 2-Acyl-sn-glycero-3-phosphoglycerol (n-C14:1) + H2O -> Glycerophosphoglycerol + H+ + Tetradecenoate (n-C14:1) in the cytosol. Lysophospholipase L2 (2-acylglycerophosphoglycerol, n-C14:1), encoded by WP_017052872.1.
- 2-Acyl-sn-glycero-3-phosphoglycerol (n-C16:0) + H2O -> Glycerophosphoglycerol + H+ + Hexadecanoate (n-C16:0) in the cytosol. Lysophospholipase L2 (2-acylglycerophosphoglycerol, n-C16:0), encoded by WP_017052872.1.
- 2-Acyl-sn-glycero-3-phosphoglycerol (n-C16:1) + H2O -> Glycerophosphoglycerol + H+ + Hexadecenoate (n-C16:1) in the cytosol. Lysophospholipase L2 (2-acylglycerophosphoglycerol, n-C16:1), encoded by WP_017052872.1.
- 2-Acyl-sn-glycero-3-phosphoglycerol (n-C18:0) + H2O -> Glycerophosphoglycerol + H+ + Octadecanoate (n-C18:0) in the cytosol. Lysophospholipase L2 (2-acylglycerophosphoglycerol, n-C18:0), encoded by WP_017052872.1.
- 2-Acyl-sn-glycero-3-phosphoglycerol (n-C18:1) + H2O -> Glycerophosphoglycerol + H+ + Octadecenoate (n-C18:1) in the cytosol. Lysophospholipase L2 (2-acylglycerophosphoglycerol, n-C18:1), encoded by WP_017052872.1.
- H2O + Phosphatidylglycerophosphate (didodecanoyl, n-C12:0) -> Phosphatidylglycerol (didodecanoyl, n-C12:0) + Phosphate in the periplasm. Phosphatidylglycerol phosphate phosphatase (periplasm, n-C14:0) (EC 3.1.3.27), encoded by WP_017051716.1 or WP_017052440.1.
- 2 Phosphatidylglycerol (didodecanoyl, n-C12:0) <-> Cardiolipin (tetradodecanoyl, n-C12:0) + Glycerol in the periplasm. Cardiolipin synthase (periplasmic, n-C12:0), encoded by WP_017054743.1 or WP_029203457.1.
- Cardiolipin (tetradodecanoyl, n-C12:0) + H2O -> H+ + 1,2-didodecanoyl-sn-glycerol 3-phosphate + Phosphatidylglycerol (didodecanoyl, n-C12:0) in the periplasm. Cardiolipin hydrolase (periplasm, n-C12:0), no gene assigned.
- H2O + 1,2-didodecanoyl-sn-glycerol 3-phosphate -> 2-dodecanoyl-sn-glycerol 3-phosphate + Dodecanoate (n-C12:0) in the periplasm. Phospholipase A1 (phosphatidate, n-C12:0) (periplasm) (EC 3.1.1.32), encoded by WP_017054598.1.
- H2O + 1,2-didodecanoyl-sn-glycerol 3-phosphate -> 1-dodecanoyl-sn-glycerol 3-phosphate + Dodecanoate (n-C12:0) + H+ in the periplasm. Phospholipase A2 (phosphatidate, n-C12:0) (periplasm) (EC 3.1.1.4), encoded by WP_017054598.1.
- 1-dodecanoyl-sn-glycerol 3-phosphate + H2O -> Dodecanoate (n-C12:0) + Glycerol 3-phosphate + H+ in the periplasm. Lysophospholipase L1 (2-acylglycerophosphotidate, n-C12:0) (periplasm) (EC 3.1.1.5), encoded by WP_017051249.1.
- H2O + Phosphatidylglycerol (didodecanoyl, n-C12:0) -> 2-Acyl-sn-glycero-3-phosphoglycerol (n-C12:0) + Dodecanoate (n-C12:0) + H+ in the periplasm. Phospholipase A1 (phosphatidylglycerol, n-C12:0) (periplasm), encoded by WP_017054598.1.
- H2O + Phosphatidylglycerol (didodecanoyl, n-C12:0) -> 1-Acyl-sn-glycero-3-phosphoglycerol (n-C12:0) + Dodecanoate (n-C12:0) + H+ in the periplasm. Phospholipase A2 (phosphatidylglycerol, n-C12:0) (periplasm), encoded by WP_017054598.1.
- 1-Acyl-sn-glycero-3-phosphoglycerol (n-C12:0) + H2O -> Dodecanoate (n-C12:0) + Glycerophosphoglycerol + H+ in the periplasm. Lysophospholipase L1 (2-acylglycerophosphoglycerol, n-C12:0) (periplasm), encoded by WP_017051249.1.
- 2 Phosphatidylglycerol (ditetradecanoyl, n-C14:0) <-> Cardiolipin (tetratetradecanoyl, n-C14:0) + Glycerol in the periplasm. Cardiolipin synthase (periplasmic, n-C14:0), encoded by WP_017054743.1 or WP_029203457.1.
- Cardiolipin (tetratetradecanoyl, n-C14:0) + H2O -> H+ + 1,2-ditetradecanoyl-sn-glycerol 3-phosphate + Phosphatidylglycerol (ditetradecanoyl, n-C14:0) in the periplasm. Cardiolipin hydrolase (periplasm, n-C14:0), no gene assigned.
- H2O + 1,2-ditetradecanoyl-sn-glycerol 3-phosphate -> 2-tetradecanoyl-sn-glycerol 3-phosphate + Tetradecanoate (n-C14:0) in the periplasm. Phospholipase A1 (phosphatidate, n-C14:0) (periplasm) (EC 3.1.1.32), encoded by WP_017054598.1.
- H2O + 1,2-ditetradecanoyl-sn-glycerol 3-phosphate -> 1-tetradecanoyl-sn-glycerol 3-phosphate + H+ + Tetradecanoate (n-C14:0) in the periplasm. Phospholipase A2 (phosphatidate, n-C14:0) (periplasm) (EC 3.1.1.4), encoded by WP_017054598.1.
- 1-tetradecanoyl-sn-glycerol 3-phosphate + H2O -> Glycerol 3-phosphate + H+ + Tetradecanoate (n-C14:0) in the periplasm. Lysophospholipase L1 (2-acylglycerophosphotidate, n-C14:0) (periplasm) (EC 3.1.1.5), encoded by WP_017051249.1.
- H2O + Phosphatidylglycerol (ditetradecanoyl, n-C14:0) -> 2-Acyl-sn-glycero-3-phosphoglycerol (n-C14:0) + H+ + Tetradecanoate (n-C14:0) in the periplasm. Phospholipase A1 (phosphatidylglycerol, n-C14:0) (periplasm), encoded by WP_017054598.1.
- H2O + Phosphatidylglycerol (ditetradecanoyl, n-C14:0) -> 1-Acyl-sn-glycero-3-phosphoglycerol (n-C14:0) + H+ + Tetradecanoate (n-C14:0) in the periplasm. Phospholipase A2 (phosphatidylglycerol, n-C14:0) (periplasm), encoded by WP_017054598.1.
- 1-Acyl-sn-glycero-3-phosphoglycerol (n-C14:0) + H2O -> Glycerophosphoglycerol + H+ + Tetradecanoate (n-C14:0) in the periplasm. Lysophospholipase L1 (2-acylglycerophosphoglycerol, n-C14:0) (periplasm), encoded by WP_017051249.1.
- 2 Phosphatidylglycerol (ditetradec-7-enoyl, n-C14:1) <-> Cardiolipin (tetratetradec-7-enoyl, n-C14:1) + Glycerol in the periplasm. Cardiolipin synthase (periplasmic, n-C14:1), encoded by WP_017054743.1 or WP_029203457.1.
- Cardiolipin (tetratetradec-7-enoyl, n-C14:1) + H2O -> H+ + 1,2-ditetradec-7-enoyl-sn-glycerol 3-phosphate + Phosphatidylglycerol (ditetradec-7-enoyl, n-C14:1) in the periplasm. Cardiolipin hydrolase (periplasm, n-C14:1), no gene assigned.
- H2O + 1,2-ditetradec-7-enoyl-sn-glycerol 3-phosphate -> 2-tetradec-7-enoyl-sn-glycerol 3-phosphate + Tetradecenoate (n-C14:1) in the periplasm. Phospholipase A1 (phosphatidate, n-C14:1) (periplasm) (EC 3.1.1.32), encoded by WP_017054598.1.
- H2O + 1,2-ditetradec-7-enoyl-sn-glycerol 3-phosphate -> 1-tetradec-7-enoyl-sn-glycerol 3-phosphate + H+ + Tetradecenoate (n-C14:1) in the periplasm. Phospholipase A2 (phosphatidate, n-C14:1) (periplasm) (EC 3.1.1.4), encoded by WP_017054598.1.
- 1-tetradec-7-enoyl-sn-glycerol 3-phosphate + H2O -> Glycerol 3-phosphate + H+ + Tetradecenoate (n-C14:1) in the periplasm. Lysophospholipase L1 (2-acylglycerophosphotidate, n-C14:1) (periplasm) (EC 3.1.1.5), encoded by WP_017051249.1.
- H2O + Phosphatidylglycerol (ditetradec-7-enoyl, n-C14:1) -> 2-Acyl-sn-glycero-3-phosphoglycerol (n-C14:1) + H+ + Tetradecenoate (n-C14:1) in the periplasm. Phospholipase A1 (phosphatidylglycerol, n-C14:1) (periplasm), encoded by WP_017054598.1.
- H2O + Phosphatidylglycerol (ditetradec-7-enoyl, n-C14:1) -> 1-Acyl-sn-glycero-3-phosphoglycerol (n-C14:1) + H+ + Tetradecenoate (n-C14:1) in the periplasm. Phospholipase A2 (phosphatidylglycerol, n-C14:1) (periplasm), encoded by WP_017054598.1.
- 1-Acyl-sn-glycero-3-phosphoglycerol (n-C14:1) + H2O -> Glycerophosphoglycerol + H+ + Tetradecenoate (n-C14:1) in the periplasm. Lysophospholipase L1 (2-acylglycerophosphoglycerol, n-C14:1) (periplasm), encoded by WP_017051249.1.
- 2 Phosphatidylglycerol (dihexadecanoyl, n-C16:0) <-> Cardiolipin (tetrahexadecanoyl, n-C16:0) + Glycerol in the periplasm. Cardiolipin synthase (periplasmic, n-C16:0), encoded by WP_017054743.1 or WP_029203457.1.
- Cardiolipin (tetrahexadecanoyl, n-C16:0) + H2O -> H+ + 1,2-dihexadecanoyl-sn-glycerol 3-phosphate + Phosphatidylglycerol (dihexadecanoyl, n-C16:0) in the periplasm. Cardiolipin hydrolase (periplasm, n-C16:0), no gene assigned.
- H2O + 1,2-dihexadecanoyl-sn-glycerol 3-phosphate -> 2-hexadecanoyl-sn-glycerol 3-phosphate + Hexadecanoate (n-C16:0) in the periplasm. Phospholipase A1 (phosphatidate, n-C16:0) (periplasm) (EC 3.1.1.32), encoded by WP_017054598.1.
- H2O + 1,2-dihexadecanoyl-sn-glycerol 3-phosphate -> 1-hexadecanoyl-sn-glycerol 3-phosphate + H+ + Hexadecanoate (n-C16:0) in the periplasm. Phospholipase A2 (phosphatidate, n-C16:0) (periplasm) (EC 3.1.1.4), encoded by WP_017054598.1.
- 1-hexadecanoyl-sn-glycerol 3-phosphate + H2O -> Glycerol 3-phosphate + H+ + Hexadecanoate (n-C16:0) in the periplasm. Lysophospholipase L1 (2-acylglycerophosphotidate, n-C16:0) (periplasm) (EC 3.1.1.5), encoded by WP_017051249.1.
- H2O + Phosphatidylglycerol (dihexadecanoyl, n-C16:0) -> 2-Acyl-sn-glycero-3-phosphoglycerol (n-C16:0) + H+ + Hexadecanoate (n-C16:0) in the periplasm. Phospholipase A1 (phosphatidylglycerol, n-C16:0) (periplasm), encoded by WP_017054598.1.
- H2O + Phosphatidylglycerol (dihexadecanoyl, n-C16:0) -> 1-Acyl-sn-glycero-3-phosphoglycerol (n-C16:0) + H+ + Hexadecanoate (n-C16:0) in the periplasm. Phospholipase A2 (phosphatidylglycerol, n-C16:0) (periplasm), encoded by WP_017054598.1.
- 1-Acyl-sn-glycero-3-phosphoglycerol (n-C16:0) + H2O -> Glycerophosphoglycerol + H+ + Hexadecanoate (n-C16:0) in the periplasm. Lysophospholipase L1 (2-acylglycerophosphoglycerol, n-C16:0) (periplasm), encoded by WP_017051249.1.
- 2 Phosphatidylglycerol (dihexadec-9-enoyl, n-C16:1) <-> Cardiolipin (tetrahexadec-9-enoyl, n-C16:1) + Glycerol in the periplasm. Cardiolipin synthase (periplasmic, n-C16:1), encoded by WP_017054743.1 or WP_029203457.1.
- Cardiolipin (tetrahexadec-9-enoyl, n-C16:1) + H2O -> H+ + 1,2-dihexadec-9-enoyl-sn-glycerol 3-phosphate + Phosphatidylglycerol (dihexadec-9-enoyl, n-C16:1) in the periplasm. Cardiolipin hydrolase (periplasm, n-C16:1), no gene assigned.
- H2O + 1,2-dihexadec-9-enoyl-sn-glycerol 3-phosphate -> 2-hexadec-9-enoyl-sn-glycerol 3-phosphate + Hexadecenoate (n-C16:1) in the periplasm. Phospholipase A1 (phosphatidate, n-C16:1) (periplasm), encoded by WP_017054598.1.
- H2O + 1,2-dihexadec-9-enoyl-sn-glycerol 3-phosphate -> 1-hexadec-9-enoyl-sn-glycerol 3-phosphate + H+ + Hexadecenoate (n-C16:1) in the periplasm. Phospholipase A2 (phosphatidate, n-C16:1) (periplasm), encoded by WP_017054598.1.
- 1-hexadec-9-enoyl-sn-glycerol 3-phosphate + H2O -> Glycerol 3-phosphate + H+ + Hexadecenoate (n-C16:1) in the periplasm. Lysophospholipase L1 (2-acylglycerophosphotidate, n-C16:1) (periplasm), encoded by WP_017051249.1.
- H2O + Phosphatidylglycerol (dihexadec-9-enoyl, n-C16:1) -> 2-Acyl-sn-glycero-3-phosphoglycerol (n-C16:1) + H+ + Hexadecenoate (n-C16:1) in the periplasm. Phospholipase A1 (phosphatidylglycerol, n-C16:1) (periplasm), encoded by WP_017054598.1.
- H2O + Phosphatidylglycerol (dihexadec-9-enoyl, n-C16:1) -> 1-Acyl-sn-glycero-3-phosphoglycerol (n-C16:1) + H+ + Hexadecenoate (n-C16:1) in the periplasm. Phospholipase A2 (phosphatidylglycerol, n-C16:1) (periplasm), encoded by WP_017054598.1.
- 1-Acyl-sn-glycero-3-phosphoglycerol (n-C16:1) + H2O -> Glycerophosphoglycerol + H+ + Hexadecenoate (n-C16:1) in the periplasm. Lysophospholipase L1 (2-acylglycerophosphoglycerol, n-C16:1) (periplasm), encoded by WP_017051249.1.
- 2 Phosphatidylglycerol (dioctadecanoyl, n-C18:0) <-> Cardiolipin (tetraoctadecanoyl, n-C18:0) + Glycerol in the periplasm. Cardiolipin synthase (periplasmic, n-C18:0), encoded by WP_017054743.1 or WP_029203457.1.
- Cardiolipin (tetraoctadecanoyl, n-C18:0) + H2O -> H+ + 1,2-dioctadecanoyl-sn-glycerol 3-phosphate + Phosphatidylglycerol (dioctadecanoyl, n-C18:0) in the periplasm. Cardiolipin hydrolase (periplasm, n-C18:0), no gene assigned.
- H2O + 1,2-dioctadecanoyl-sn-glycerol 3-phosphate -> 2-octadecanoyl-sn-glycerol 3-phosphate + Octadecanoate (n-C18:0) in the periplasm. Phospholipase A1 (phosphatidate, n-C18:0) (periplasm) (EC 3.1.1.32), encoded by WP_017054598.1.
- H2O + 1,2-dioctadecanoyl-sn-glycerol 3-phosphate -> 1-octadecanoyl-sn-glycerol 3-phosphate + H+ + Octadecanoate (n-C18:0) in the periplasm. Phospholipase A2 (phosphatidate, n-C18:0) (periplasm) (EC 3.1.1.4), encoded by WP_017054598.1.
- 1-octadecanoyl-sn-glycerol 3-phosphate + H2O -> Glycerol 3-phosphate + H+ + Octadecanoate (n-C18:0) in the periplasm. Lysophospholipase L1 (2-acylglycerophosphotidate, n-C18:0) (periplasm) (EC 3.1.1.5), encoded by WP_017051249.1.
- H2O + Phosphatidylglycerol (dioctadecanoyl, n-C18:0) -> 2-Acyl-sn-glycero-3-phosphoglycerol (n-C18:0) + H+ + Octadecanoate (n-C18:0) in the periplasm. Phospholipase A1 (phosphatidylglycerol, n-C18:0) (periplasm), encoded by WP_017054598.1.
- H2O + Phosphatidylglycerol (dioctadecanoyl, n-C18:0) -> 1-Acyl-sn-glycero-3-phosphoglycerol (n-C18:0) + H+ + Octadecanoate (n-C18:0) in the periplasm. Phospholipase A2 (phosphatidylglycerol, n-C18:0) (periplasm), encoded by WP_017054598.1.
- 1-Acyl-sn-glycero-3-phosphoglycerol (n-C18:0) + H2O -> Glycerophosphoglycerol + H+ + Octadecanoate (n-C18:0) in the periplasm. Lysophospholipase L1 (2-acylglycerophosphoglycerol, n-C18:0) (periplasm), encoded by WP_017051249.1.
- 2 Phosphatidylglycerol (dioctadec-11-enoyl, n-C18:1) <-> Cardiolipin (tetraoctadec-11-enoyl, n-C18:1) + Glycerol in the periplasm. Cardiolipin synthase (periplasmic, n-C18:1), encoded by WP_017054743.1 or WP_029203457.1.
- Cardiolipin (tetraoctadec-11-enoyl, n-C18:1) + H2O -> H+ + 1,2-dioctadec-11-enoyl-sn-glycerol 3-phosphate + Phosphatidylglycerol (dioctadec-11-enoyl, n-C18:1) in the periplasm. Cardiolipin hydrolase (periplasm, n-C18:1), no gene assigned.
- H2O + 1,2-dioctadec-11-enoyl-sn-glycerol 3-phosphate -> 1,2-Diacyl-sn-glycerol (dioctadec-11-enoyl, n-C18:1) + Phosphate in the periplasm. Phosphatidate phosphatase (periplasmic, n-C18:1), encoded by WP_017052440.1.
- H2O + 1,2-dioctadec-11-enoyl-sn-glycerol 3-phosphate -> 2-octadec-11-enoyl-sn-glycerol 3-phosphate + Octadecenoate (n-C18:1) in the periplasm. Phospholipase A1 (phosphatidate, n-C18:1) (periplasm), encoded by WP_017054598.1.
- H2O + 1,2-dioctadec-11-enoyl-sn-glycerol 3-phosphate -> 1-octadec-11-enoyl-sn-glycerol 3-phosphate + H+ + Octadecenoate (n-C18:1) in the periplasm. Phospholipase A2 (phosphatidate, n-C18:1) (periplasm), encoded by WP_017054598.1.
- 1-octadec-11-enoyl-sn-glycerol 3-phosphate + H2O -> Glycerol 3-phosphate + H+ + Octadecenoate (n-C18:1) in the periplasm. Lysophospholipase L1 (2-acylglycerophosphotidate, n-C18:1) (periplasm), encoded by WP_017051249.1.
- H2O + Phosphatidylglycerol (dioctadec-11-enoyl, n-C18:1) -> 2-Acyl-sn-glycero-3-phosphoglycerol (n-C18:1) + H+ + Octadecenoate (n-C18:1) in the periplasm. Phospholipase A1 (phosphatidylglycerol, n-C18:1) (periplasm), encoded by WP_017054598.1.
- H2O + Phosphatidylglycerol (dioctadec-11-enoyl, n-C18:1) -> 1-Acyl-sn-glycero-3-phosphoglycerol (n-C18:1) + H+ + Octadecenoate (n-C18:1) in the periplasm. Phospholipase A2 (phosphatidylglycerol, n-C18:1) (periplasm), encoded by WP_017054598.1.
- 1-Acyl-sn-glycero-3-phosphoglycerol (n-C18:1) + H2O -> Glycerophosphoglycerol + H+ + Octadecenoate (n-C18:1) in the periplasm. Lysophospholipase L1 (2-acylglycerophosphoglycerol, n-C18:1) (periplasm), encoded by WP_017051249.1.
- H2O + Phosphatidylglycerophosphate (ditetradecanoyl, n-C14:0) -> Phosphatidylglycerol (ditetradecanoyl, n-C14:0) + Phosphate in the periplasm. Phosphatidylglycerol phosphate phosphatase (periplasm, n-C14:0), encoded by WP_017051716.1 or WP_017052440.1.
- H2O + Phosphatidylglycerophosphate (ditetradec-7-enoyl, n-C14:1) -> Phosphatidylglycerol (ditetradec-7-enoyl, n-C14:1) + Phosphate in the periplasm. Phosphatidylglycerol phosphate phosphatase (periplasm, n-C14:1), encoded by WP_017051716.1 or WP_017052440.1.
- H2O + Phosphatidylglycerophosphate (dihexadecanoyl, n-C16:0) -> Phosphatidylglycerol (dihexadecanoyl, n-C16:0) + Phosphate in the periplasm. Phosphatidylglycerol phosphate phosphatase (periplasm, n-C16:0) (EC 3.1.3.27), encoded by WP_017051716.1 or WP_017052440.1.
- H2O + Phosphatidylglycerophosphate (dihexadec-9-enoyl, n-C16:1) -> Phosphatidylglycerol (dihexadec-9-enoyl, n-C16:1) + Phosphate in the periplasm. Phosphatidylglycerol phosphate phosphatase (periplasm, n-C16:1) (EC 3.1.3.27), encoded by WP_017051716.1 or WP_017052440.1.
- H2O + Phosphatidylglycerophosphate (dioctadecanoyl, n-C18:0) -> Phosphatidylglycerol (dioctadecanoyl, n-C18:0) + Phosphate in the periplasm. Phosphatidylglycerol phosphate phosphatase (periplasm, n-C18:0) (EC 3.1.3.27), encoded by WP_017051716.1 or WP_017052440.1.
- H2O + Phosphatidylglycerophosphate (dioctadec-11-enoyl, n-C18:1) -> Phosphatidylglycerol (dioctadec-11-enoyl, n-C18:1) + Phosphate in the periplasm. Phosphatidylglycerol phosphate phosphatase (periplasm, n-C18:1) (EC 3.1.3.27), encoded by WP_017051716.1 or WP_017052440.1.
- H2O + Phosphatidylethanolamine (didodecanoyl, n-C12:0) -> 2-Acyl-sn-glycero-3-phosphoethanolamine (n-C12:0) + Dodecanoate (n-C12:0) + H+ in the periplasm. Phospholipase A1 (phosphatidylethanolamine, n-C12:0) (periplasm), encoded by WP_017054598.1.
- H2O + Phosphatidylethanolamine (ditetradecanoyl, n-C14:0) -> 2-Acyl-sn-glycero-3-phosphoethanolamine (n-C14:0) + H+ + Tetradecanoate (n-C14:0) in the periplasm. Phospholipase A1 (phosphatidylethanolamine, n-C14:0) (periplasm), encoded by WP_017054598.1.
- H2O + Phosphatidylethanolamine (ditetradec-7-enoyl, n-C14:1) -> 2-Acyl-sn-glycero-3-phosphoethanolamine (n-C14:1) + H+ + Tetradecenoate (n-C14:1) in the periplasm. Phospholipase A1 (phosphatidylethanolamine, n-C14:1) (periplasm), encoded by WP_017054598.1.
- H2O + Phosphatidylethanolamine (dihexadecanoyl, n-C16:0) -> 2-Acyl-sn-glycero-3-phosphoethanolamine (n-C16:0) + H+ + Hexadecanoate (n-C16:0) in the periplasm. Phospholipase A1 (phosphatidylethanolamine, n-C16:0) (periplasm) (EC 3.1.1.32), encoded by WP_017054598.1.
- H2O + Phosphatidylethanolamine (dihexadec-9enoyl, n-C16:1) -> 2-Acyl-sn-glycero-3-phosphoethanolamine (n-C16:1) + H+ + Hexadecenoate (n-C16:1) in the periplasm. Phospholipase A1 (phosphatidylethanolamine, n-C16:1) (periplasm), encoded by WP_017054598.1.
- H2O + Phosphatidylethanolamine (dioctadecanoyl, n-C18:0) -> 2-Acyl-sn-glycero-3-phosphoethanolamine (n-C18:0) + H+ + Octadecanoate (n-C18:0) in the periplasm. Phospholipase A1 (phosphatidylethanolamine, n-C18:0) (periplasm) (EC 3.1.1.32), encoded by WP_017054598.1.
- H2O + Phosphatidylethanolamine (dioctadec-11-enoyl, n-C18:1) -> 2-Acyl-sn-glycero-3-phosphoethanolamine (n-C18:1) + H+ + Octadecenoate (n-C18:1) in the periplasm. Phospholipase A1 (phosphatidylethanolamine, n-C18:1) (periplasm), encoded by WP_017054598.1.
- H2O + Phosphatidylethanolamine (didodecanoyl, n-C12:0) -> 1-Acyl-sn-glycero-3-phosphoethanolamine (n-C12:0) + Dodecanoate (n-C12:0) + H+ in the periplasm. Phospholipase A2 (phosphatidylethanolamine, n-C12:0) (periplasm), encoded by WP_017054598.1.
- 1-Acyl-sn-glycero-3-phosphoethanolamine (n-C12:0) + H2O -> Dodecanoate (n-C12:0) + Sn-Glycero-3-phosphoethanolamine + H+ in the periplasm. Lysophospholipase L1 (2-acylglycerophosphoethanolamine, n-C12:0) (periplasm), encoded by WP_017051249.1.
- H2O + Phosphatidylethanolamine (ditetradecanoyl, n-C14:0) -> 1-Acyl-sn-glycero-3-phosphoethanolamine (n-C14:0) + H+ + Tetradecanoate (n-C14:0) in the periplasm. Phospholipase A2 (phosphatidylethanolamine, n-C14:0) (periplasm), encoded by WP_017054598.1.
- 1-Acyl-sn-glycero-3-phosphoethanolamine (n-C14:0) + H2O -> Sn-Glycero-3-phosphoethanolamine + H+ + Tetradecanoate (n-C14:0) in the periplasm. Lysophospholipase L1 (2-acylglycerophosphoethanolamine, n-C14:0) (periplasm), encoded by WP_017051249.1.
- H2O + Phosphatidylethanolamine (ditetradec-7-enoyl, n-C14:1) -> 1-Acyl-sn-glycero-3-phosphoethanolamine (n-C14:1) + H+ + Tetradecenoate (n-C14:1) in the periplasm. Phospholipase A2 (phosphatidylethanolamine, n-C14:1) (periplasm), encoded by WP_017054598.1.
- 1-Acyl-sn-glycero-3-phosphoethanolamine (n-C14:1) + H2O -> Sn-Glycero-3-phosphoethanolamine + H+ + Tetradecenoate (n-C14:1) in the periplasm. Lysophospholipase L1 (2-acylglycerophosphoethanolamine, n-C14:1) (periplasm), encoded by WP_017051249.1.
- H2O + Phosphatidylethanolamine (dihexadecanoyl, n-C16:0) -> 1-Acyl-sn-glycero-3-phosphoethanolamine (n-C16:0) + H+ + Hexadecanoate (n-C16:0) in the periplasm. Phospholipase A2 (phosphatidylethanolamine, n-C16:0) (periplasm), encoded by WP_017054598.1.
- 1-Acyl-sn-glycero-3-phosphoethanolamine (n-C16:0) + H2O -> Sn-Glycero-3-phosphoethanolamine + H+ + Hexadecanoate (n-C16:0) in the periplasm. Lysophospholipase L1 (2-acylglycerophosphoethanolamine, n-C16:0) (periplasm), encoded by WP_017051249.1.
- H2O + Phosphatidylethanolamine (dihexadec-9enoyl, n-C16:1) -> 1-Acyl-sn-glycero-3-phosphoethanolamine (n-C16:1) + H+ + Hexadecenoate (n-C16:1) in the periplasm. Phospholipase A2 (phosphatidylethanolamine, n-C16:1) (periplasm), encoded by WP_017054598.1.
- 1-Acyl-sn-glycero-3-phosphoethanolamine (n-C16:1) + H2O -> Sn-Glycero-3-phosphoethanolamine + H+ + Hexadecenoate (n-C16:1) in the periplasm. Lysophospholipase L1 (2-acylglycerophosphoethanolamine, n-C16:1) (periplasm), encoded by WP_017051249.1.
- H2O + Phosphatidylethanolamine (dioctadecanoyl, n-C18:0) -> 1-Acyl-sn-glycero-3-phosphoethanolamine (n-C18:0) + H+ + Octadecanoate (n-C18:0) in the periplasm. Phospholipase A2 (phosphatidylethanolamine, n-C18:0) (periplasm), encoded by WP_017054598.1.
- 1-Acyl-sn-glycero-3-phosphoethanolamine (n-C18:0) + H2O -> Sn-Glycero-3-phosphoethanolamine + H+ + Octadecanoate (n-C18:0) in the periplasm. Lysophospholipase L1 (2-acylglycerophosphoethanolamine, n-C18:0) (periplasm), encoded by WP_017051249.1.
- H2O + Phosphatidylethanolamine (dioctadec-11-enoyl, n-C18:1) -> 1-Acyl-sn-glycero-3-phosphoethanolamine (n-C18:1) + H+ + Octadecenoate (n-C18:1) in the periplasm. Phospholipase A2 (phosphatidylethanolamine, n-C18:1) (periplasm), encoded by WP_017054598.1.
- 1-Acyl-sn-glycero-3-phosphoethanolamine (n-C18:1) + H2O -> Sn-Glycero-3-phosphoethanolamine + H+ + Octadecenoate (n-C18:1) in the periplasm. Lysophospholipase L1 (2-acylglycerophosphoethanolamine, n-C18:1) (periplasm), encoded by WP_017051249.1.